A KEGG organism pathway
Organism: Legionella pneumophila subsp. pneumophila Philadelphia 1 (serogroup 1) (Prokaryotes > Bacteria > other Gammaproteobacteria > Legionella)
Derived from the reference map by orthology, which does not show that the pathway is active here.

## Reactions
* Nitric oxide => Nitrous oxide. 2 Nitric oxide + 2 Ferrocytochrome c + 2 H+ <=> Nitrous oxide + 2 Ferricytochrome c + H2O (R00294, EC 1.7.2.5). Catalysed by nitric oxide reductase subunit B: lpg2236.

This pathway is Nitrogen cycle - Legionella pneumophila subsp. pneumophila Philadelphia 1 (serogroup 1).
KEGG pathway lpn01310
Class: Pathway map

This map is essentially the same as map00910 Nitrogen metabolism, but an emphasis here is how chemical compounds are transformed as a biogeochemical cycle and how different microorganisms are involved in specific transformation processes represented by KEGG module M numbers. They include: nitrogen fixation of converting atmospheric nitrogen to ammonia by diazotrophs, such as Rhizobium and Klebsiella, nitrification or oxidation of ammonia to nitrite and nitrate by denitrifying bacteria, such as Nitrosospira, denitrification or reduction of nitrate ultimately to molecular nitrogen by denitrifying bacteria, such as Pseudomonas, dissimilatory nitrate reduction from nitrate to ammonia by many bacteria including Enterobacteria, and annamox or anaerobic ammonium oxidation for conversion of nitrite and ammonium ion directly to molecular nitrogen by certain Planctomycetota. In the nitrogen cycle, eukaryotes are involved only in the energy-consuming assimilatory nitrate reduction. More details of organism groups responsible for each transformation step can be viewed from Taxonomy mapping.
